One subsystem of SRR9220420.asm1 (Gibbons-Lab/2021_microbiome_course_data), a genome-scale metabolic model of an organism or community that the file does not name: 24 reactions and 1 gene.
The model file names no subsystems; reactions are grouped by the subsystem or pathway that their identifiers have in BiGG, VMH, KEGG or MetaCyc, so a group may be only a fragment of its pathway.

1. 2 5 diketo D gluconate transport via diffusion  extracellular to periplasm
   2,5-diketo-D-gluconate [extracellular space] <-> 2,5-diketo-D-gluconate [periplasm]

2. 4 Oxopentanoate transport via diffusion
   4 Oxopentanoate [extracellular space] <-> 4 Oxopentanoate [periplasm]

3. Ampicilin transport  extracellular
   Ampicillin [extracellular space] <-> Ampicillin [periplasm]

4. Benzyl alcohol transport via diffusion (extraorganism to periplasm)
   Benzyl alcohol [periplasm] <-> Benzyl alcohol [extracellular space]
   MetaNetX MNXR96361

5. L Carnosine transport via diffusion  extracellular to periplasm
   L-Carnosine [extracellular space] <-> L-Carnosine [periplasm]

6. Chloramphenicol transport via TolC system
   Chloramphenicol [periplasm] + H+ [periplasm] -> Chloramphenicol [extracellular space] + H+ [cytosol]
   Genes: k141_25_113
   MetaNetX MNXR96809

7. Co transport via diffusion (extracellular to periplasm)
   Carbon monoxide [extracellular space] <-> Carbon monoxide [periplasm]
   Genes: none (spontaneous)
   MetaNetX MNXR96863

8. Creatine transport via diffusion  extracellular to periplasm
   Creatine cytosol [extracellular space] <-> Creatine cytosol [periplasm]

9. D lysine transport via diffusion  extracellular to periplasm
   D-Lysine [extracellular space] <-> D-Lysine [periplasm]

10. Ferric-dicitrate transport via ton system (extracellular)
   Fe(III)dicitrate [extracellular space] + H+ [periplasm] -> Fe(III)dicitrate [periplasm] + H+ [cytosol]
   MetaNetX MNXR99509

11. Fe-enterobactin transport via ton system (extracellular)
   Fe-enterobactin [extracellular space] + H+ [periplasm] -> Fe-enterobactin [periplasm] + H+ [cytosol]
   MetaNetX MNXR99549

12. L Glycinylglycine transport via diffusion  extracellular to periplasm
   Glycylglycine [extracellular space] <-> Glycylglycine [periplasm]

13. Bicarbonate transport via diffusion (extracellular to periplasm)
   Bicarbonate [extracellular space] <-> Bicarbonate [periplasm]
   Rhea 28695, 28696; MetaNetX MNXR100484

14. Indole 3 acetate transport  exterior
   Indole 3 acetate [periplasm] <-> Indole 3 acetate [extracellular space]

15. Inosine transport via diffusion (extracellular to periplasm)
   Inosine [extracellular space] <-> Inosine [periplasm]
   MetaNetX MNXR100849

16. Maltohexaose transport via diffusion (extracellular to periplasm) irreversible
   Maltohexaose [extracellular space] -> Maltohexaose [periplasm]
   MetaNetX MNXR101354

17. MaltoseMaltotriose transport via diffusion (extracellular to periplasm) irreversible
   Maltose [extracellular space] -> Maltose [periplasm]
   Rhea 33171, 33172; MetaNetX MNXR101364

18. M xylene  outer membrane porin transport
   M-Xylene [extracellular space] <-> M-Xylene [periplasm]
   MetaNetX MNXR101794

19. P xylene  outer membrane porin transport
   P-methyltoluene [extracellular space] <-> P-methyltoluene [periplasm]
   MetaNetX MNXR103388

20. R 3 Hydroxy acid transport diffusion C101  extracellular to periplasm
   3 Hydroxy 4Z decenic acid [periplasm] <-> 3 Hydroxy 4Z decenic acid [extracellular space]

21. Salmochelin S4 Fe III transport via ton system extracellular
   H+ [periplasm] + Salmochelin-S4-Fe-III [extracellular space] -> H+ [cytosol] + Salmochelin-S4-Fe-III [periplasm]
   MetaNetX MNXR104258

22. Trinitrotoluene transport via diffusion  extracellular to periplasm  irreversible
   2 4 6 Trinitrotoluene [extracellular space] -> 2 4 6 Trinitrotoluene [periplasm]

23. Toluene  outer membrane porin transport
   Toluene [extracellular space] <-> Toluene [periplasm]
   MetaNetX MNXR104917

24. Tetracycline transport via TolC system
   H+ [periplasm] + Tetracycline [periplasm] -> H+ [cytosol] + Tetracycline [extracellular space]
   Genes: k141_25_113
   MetaNetX MNXR104977

Subsystem: Transport, Outer Membrane